SRR22360819_bin.12 (ParkinsonLab/Chicken_microbiome): guanosine deoxyribonucleotides de novo biosynthesis II
Organism: an organism or community that the file does not name
4 reactions and 1 gene.

1. Anaerobic Adenosine desoxribonucleotide-triphosphate reductase (rxn90013_c0), EC 1.1.98.6
   H+ + ATP + Formate => CO2 + H2O + dATP  (cytosol)
   Genes: k141_176236_8553_6436

2. Anaerobic Cytosine desoxribonucleotide-triphosphate reductase (rxn90014_c0), EC 1.1.98.6
   H+ + CTP + Formate => CO2 + H2O + dCTP  (cytosol)
   Genes: k141_176236_8553_6436

3. Anaerobic Guanine desoxribonucleotide-triphosphate reductase (rxn90015_c0), EC 1.1.98.6
   H+ + Formate + GTP => CO2 + H2O + dGTP  (cytosol)
   Genes: k141_176236_8553_6436

4. Anaerobic Uridine desoxribonucleotide-triphosphate reductase (rxn90016_c0), EC 1.1.98.6
   H+ + UTP + Formate => CO2 + H2O + dUTP  (cytosol)
   Genes: k141_176236_8553_6436